One subsystem of EMBL GEMs Butyricicoccus pullicaecorum 1 2, a genome-scale metabolic model of Butyricicoccus pullicaecorum 1 2: 6 reactions and 7 genes.
The model file names no subsystems; reactions are grouped by the subsystem or pathway that their identifiers have in BiGG, VMH, KEGG or MetaCyc, so a group may be only a fragment of its pathway.

1. Alanyl aminopeptidase (cys-gly), EC 3.4.13.18
   Cys-Gly + H2O -> L-Cysteine + Glycine  (cytosol)
   Genes: WP_016148611.1 or WP_016148693.1

2. Cysteine desulfurase
   L-Cysteine -> L-Alanine + Sulfur  (cytosol)
   Genes: WP_016146371.1

3. Cysteine transaminase, EC 2.6.1.3
   2-Oxoglutarate + L-Cysteine <-> L-Glutamate + Mercaptopyruvate  (cytosol)
   Genes: WP_016147087.1

4. Sulfate adenyltransferase, EC 2.7.7.4
   ATP + GTP + H2O + Sulfate -> Adenosine 5'-phosphosulfate + GDP + Phosphate + Diphosphate  (cytosol)
   Genes: tuf [WP_016147575_1]

5. Serine O-acetyltransferase, EC 2.3.1.30
   Acetyl-CoA + L-Serine <-> O-Acetyl-L-serine + CoA  (cytosol)
   Genes: epsC [WP_016148978_1]

6. Cysteine synthase, EC 2.5.1.65
   O-Acetyl-L-serine + Hydrogen sulfide -> Acetate + L-Cysteine + H+  (cytosol)
   Genes: WP_016148740.1

Genes: WP_016148611.1, WP_016148693.1, WP_016146371.1, WP_016148740.1, WP_016147087.1, tuf, epsC

Subsystem: Cysteine Metabolism